1496.17322.PATRIC.KEGGprot.bhi (csbl/cdifficile_diet_interactions): Nicotinate and nicotinamide metabolism
Organism: an organism or community that the file does not name
17 reactions and 20 genes.
The model file names no subsystems; reactions are grouped by the subsystem or pathway that their identifiers have in BiGG, VMH, KEGG or MetaCyc, so a group may be only a fragment of its pathway.
The model names genes by KEGG entries, such as cdf:CD630_07940. These are probably homologs, not this organism's own genes.

- Deamido-NAD + ATP + NH3 => NAD + PPi + AMP + 2 H+ in the cytosol. Nad(+) Synthetase (EC 6.3.1.5, 6.3.5.1), encoded by cdf:CD630_07940.
- Maleate + NH3 <=> Maleamate + H2O in the cytosol. Maleamate Amidohydrolase (EC 3.5.1.107), encoded by hdf:AArcSl_1053.
- ATP + NAD <=> NADP + ADP + H+ in the cytosol. Rxnbwi-19.X (EC 2.7.1.23), encoded by cdf:CD630_10490.
- O2 + L-Aspartate => H2O2 + Iminoaspartate in the cytosol. L-Aspartate Oxidase (EC 1.4.3.16), encoded by cdf:CD630_23710.
- Iminoaspartate + Glycerone-phosphate => 2 H2O + Phosphate + H+ + Quinolinate in the cytosol. Quinolinate Synthase (EC 2.5.1.72), encoded by cdf:CD630_23720.
- H2O + Deamido-NAD <=> AMP + 2 H+ + Nicotinate ribonucleotide in the cytosol. Deamino-NAD+ nucleotidohydrolase (EC 3.6.1.22, 3.6.1.9), encoded by bhu:bhn_I2652.
- H2O + Nicotinate ribonucleotide => Phosphate + Nicotinate D-ribonucleoside in the cytosol. Nicotinate D-ribonucleotide phosphohydrolase (EC 3.1.3.5), encoded by caqu:CAQU_08040 or cdf:CD630_25370 or orm:HTY61_18995 or paeh:H70357_07035 or csh:Closa_3590.
- Nicotinate D-ribonucleoside + Phosphate <=> Niacin + H+ + Ribose 1-phosphate in the cytosol. Nicotinate D-ribonucleoside:orthophosphate ribosyltransferase (EC 2.4.2.1), encoded by cdc:CD196_1084 or ols:Olsu_1422.
- PPi + Nicotinate ribonucleotide <=> PRPP + Niacin in the cytosol. Nicotinate Phosphoribosyltransferase (EC 2.4.2.11), encoded by aaxa:NCTC10138_01451 or cdf:CD630_35430.
- H2O + NADP + Niacin <=> 6-Hydroxynicotinate + NADPH + H+ in the cytosol. nicotinate:NADP+ 6-oxidoreductase (hydroxylating) (EC 1.17.1.5), encoded by dor:Desor_1381.
- H2O + Nicotinamide <=> NH3 + Niacin in the cytosol. Nicotinamidase (EC 3.5.1.19, 3.5.1.4), encoded by fia:NA23_04480.
- N-Ribosylnicotinamide + Phosphate <=> Nicotinamide + H+ + Ribose 1-phosphate in the cytosol. N-Ribosylnicotinamide:orthophosphate ribosyltransferase (EC 2.4.2.1), encoded by cdc:CD196_1084 or ols:Olsu_1422.
- H2O + Nicotinamide ribonucleotide <=> NH3 + Nicotinate ribonucleotide in the cytosol. Nicotinamide-D-ribonucleotide amidohydrolase (EC 3.5.1.42), encoded by cdf:CD630_14090.
- H2O + NAD => AMP + 2 H+ + Nicotinamide ribonucleotide in the cytosol. NAD diphosphatase (EC 3.6.1.22, 3.6.1.9), encoded by bhu:bhn_I2652.
- Nicotinamide ribonucleotide + H2O <=> Phosphate + N-Ribosylnicotinamide in the cytosol. Nicotinamide ribonucleotide phosphohydrolase (EC 3.1.3.5), encoded by caqu:CAQU_08040 or cdf:CD630_25370 or orm:HTY61_18995 or paeh:H70357_07035 or csh:Closa_3590.
- H2O + N-Ribosylnicotinamide => beta-D-Ribofuranose + H+ + Nicotinamide in the cytosol. N-ribosylnicotinamide ribohydrolase (EC 3.2.2.-, 3.2.2.1), encoded by cdf:CD630_16820.
- ATP + N-Ribosylnicotinamide <=> ADP + H+ + Nicotinamide ribonucleotide in the cytosol. ATP:N-ribosylnicotinamide 5'-phosphotransferase (EC 2.7.1.22), encoded by smf:Smon_0517.